Nucleotide Salvage Pathway in Thermus scotoductus SA 01
Subsystem of EMBL GEMs Thermus scotoductus SA 01, a genome-scale metabolic model of Thermus scotoductus SA 01. It holds 83 reactions and 43 genes.
The model file names no subsystems; reactions are grouped by the subsystem or pathway that their identifiers have in BiGG, VMH, KEGG or MetaCyc, so a group may be only a fragment of its pathway.

- AMP + ATP <-> 2 ADP in the cytosol. Adenylate kinase (EC 2.7.4.3), encoded by WP_015718089.1.
- AMP + GTP <-> ADP + GDP in the cytosol. Adentylate kinase (GTP) (EC 2.7.4.4), encoded by WP_015718089.1.
- ATP + H+ + H2O -> ITP + Ammonium in the cytosol. ATP amine hydrolysis (spontaneous) (EC 3.5.4.18), spontaneous (no gene).
- AMP + ITP <-> ADP + IDP in the cytosol. Adentylate kinase (ITP), encoded by WP_015718089.1.
- H2O + ITP -> H+ + IMP + Diphosphate in the cytosol. Nucleoside triphosphate pyrophosphorylase (itp) (EC 3.6.1.8), encoded by WP_015718196.1.
- H2O + IMP -> Inosine + Phosphate in the cytosol. 5'-nucleotidase (IMP) (EC 3.1.3.5), encoded by WP_015717975.1.
- Inosine + Phosphate <-> Hypoxanthine + Alpha-D-Ribose 1-phosphate in the cytosol. Purine-nucleoside phosphorylase (Inosine) (EC 2.4.2.15), encoded by WP_015716465.1 or WP_015716686.1.
- Hypoxanthine + 5-Phospho-alpha-D-ribose 1-diphosphate -> IMP + Diphosphate in the cytosol. Hypoxanthine phosphoribosyltransferase (Hypoxanthine) (EC 2.4.2.8), encoded by WP_015716614.1 or WP_015718122.1.
- Deoxyinosine + Phosphate <-> 2-Deoxy-D-ribose 1-phosphate + Hypoxanthine in the cytosol. Purine-nucleoside phosphorylase (Deoxyinosine) (EC 2.4.2.4), encoded by WP_015716465.1 or WP_015716686.1.
- Deoxyuridine + Phosphate <-> 2-Deoxy-D-ribose 1-phosphate + Uracil in the cytosol. Deoxyuridine phosphorylase (EC 2.4.2.4), encoded by WP_015716465.1 or WP_015716686.1.
- Deoxyadenosine + Phosphate <-> 2-Deoxy-D-ribose 1-phosphate + Adenine in the cytosol. Purine-nucleoside phosphorylase (Deoxyadenosine) (EC 2.4.2.1), encoded by WP_015716465.1 or WP_015716686.1.
- Deoxyguanosine + Phosphate <-> 2-Deoxy-D-ribose 1-phosphate + Guanine in the cytosol. Purine-nucleoside phosphorylase (Deoxyguanosine) (EC 2.4.2.4), encoded by WP_015716465.1 or WP_015716686.1.
- Phosphate + Thymidine <-> 2-Deoxy-D-ribose 1-phosphate + Thymine in the cytosol. Thymidine phosphorylase (EC 2.4.2.4), encoded by WP_015716243.1.
- Guanine + 5-Phospho-alpha-D-ribose 1-diphosphate -> GMP + Diphosphate in the cytosol. Guanine phosphoribosyltransferase (EC 2.4.2.8), encoded by WP_015716614.1 or WP_015718015.1 or WP_015718122.1.
- ATP + GMP <-> ADP + GDP in the cytosol. Guanylate kinase (GMP:ATP) (EC 2.7.4.8), encoded by WP_015718060.1.
- GMP + H2O -> Guanosine + Phosphate in the cytosol. 5'-nucleotidase (GMP) (EC 3.1.3.5), encoded by WP_015716425.1 or WP_015717975.1.
- Guanosine + Phosphate <-> Guanine + Alpha-D-Ribose 1-phosphate in the cytosol. Purine-nucleoside phosphorylase (Guanosine) (EC 2.4.2.15), encoded by WP_015716465.1 or WP_015716686.1.
- Adenosine + Phosphate <-> Adenine + Alpha-D-Ribose 1-phosphate in the cytosol. Purine-nucleoside phosphorylase (Adenosine) (EC 2.4.2.1), encoded by WP_015716465.1 or WP_015716686.1.
- Adenine + 5-Phospho-alpha-D-ribose 1-diphosphate -> AMP + Diphosphate in the cytosol. Adenine phosphoribosyltransferase (EC 2.4.2.8), encoded by WP_015718015.1.
- Phosphate + Xanthosine <-> Alpha-D-Ribose 1-phosphate + Xanthine in the cytosol. Purine-nucleoside phosphorylase (Xanthosine) (EC 2.4.2.1), encoded by WP_015716465.1 or WP_015716686.1.
- 5-Phospho-alpha-D-ribose 1-diphosphate + Xanthine -> Diphosphate + Xanthosine 5'-phosphate in the cytosol. Xanthine phosphoribosyltransferase (EC 2.4.2.8), encoded by WP_015716614.1.
- H2O + Xanthosine 5'-phosphate -> Phosphate + Xanthosine in the cytosol. 5'-nucleotidase (XMP) (EC 3.1.3.5), encoded by WP_015716425.1 or WP_015717975.1.
- 5-Phospho-alpha-D-ribose 1-diphosphate + Uracil -> Diphosphate + UMP in the cytosol. Uracil phosphoribosyltransferase (EC 2.4.2.9), encoded by WP_015716444.1 or WP_015717709.1.
- H2O + UMP -> Phosphate + Uridine in the cytosol. 5'-nucleotidase (UMP) (EC 3.1.3.5), encoded by WP_015716425.1 or WP_015717975.1 or WP_015718246.1.
- ATP + Uridine -> ADP + H+ + UMP in the cytosol. Uridine kinase  ATPUridine (EC 2.7.1.48), encoded by WP_015717316.1.
- ATP + UMP <-> ADP + UDP in the cytosol. UMP kinase (EC 2.7.4.4), encoded by WP_015717577.1 or WP_015717888.1.
- GTP + Uridine -> GDP + H+ + UMP in the cytosol. Uridine kinase (GTP:Uridine) (EC 2.7.1.48), encoded by WP_015717316.1.
- ATP + CMP <-> ADP + CDP in the cytosol. Cytidylate kinase (CMP) (EC 2.7.4.25), encoded by WP_015717577.1 or WP_015717888.1.
- ATP + CDP <-> ADP + CTP in the cytosol. Nucleoside-diphosphate kinase (ATP:CDP) (EC 2.7.4.6), encoded by WP_015715951.1.
- CTP + H2O -> CMP + H+ + Diphosphate in the cytosol. Nucleoside triphosphate pyrophosphorylase (ctp) (EC 3.6.1.8), encoded by WP_015716005.1 or WP_015717886.1 or WP_015718263.1.
- CDP + H+ + Phosphoenolpyruvate -> CTP + Pyruvate in the cytosol. Pyruvate kinase(4) (EC 2.7.1.40), encoded by WP_015715945.1.
- CDP + Reduced thioredoxin -> DCDP + H2O + Oxidized thioredoxin in the cytosol. Ribonucleoside-diphosphate reductase (CDP) (EC 1.17.4.1), encoded by WP_015716280.1 or WP_015718020.1.
- ATP + DCMP <-> ADP + DCDP in the cytosol. Cytidylate kinase (dCMP) (EC 2.7.4.25), encoded by WP_015717577.1 or WP_015717888.1.
- ATP + DCDP <-> ADP + DCTP in the cytosol. Nucleoside-diphosphate kinase (ATP:dCDP) (EC 2.7.4.6), encoded by WP_015715951.1.
- DCTP + H+ + H2O -> DUTP + Ammonium in the cytosol. DCTP deaminase (EC 3.5.4.13), encoded by WP_015716556.1.
- DUTP + H2O -> DUMP + H+ + Diphosphate in the cytosol. DUTP diphosphatase (EC 3.6.1.23), encoded by WP_015717886.1.
- DUMP + H2O -> Deoxyuridine + Phosphate in the cytosol. 5'-nucleotidase (dUMP) (EC 3.1.3.89), encoded by WP_015716425.1 or WP_015718246.1.
- ATP + Deoxyuridine -> ADP + DUMP + H+ in the cytosol. Deoxyuridine kinase (ATP:Deoxyuridine) (EC 2.7.1.21), encoded by WP_041438428.1.
- DUMP + 5,10-Methylenetetrahydrofolate -> 7,8-Dihydrofolate + DTMP in the cytosol. Thymidylate synthase (EC 2.1.1.45), encoded by WP_038031728.1.
- ATP + DTMP <-> ADP + DTDP in the cytosol. DTMP kinase (EC 2.7.4.9), encoded by WP_015718007.1.
- ATP + DTDP <-> ADP + DTTP in the cytosol. Nucleoside-diphosphate kinase (ATP:dTDP) (EC 2.7.4.6), encoded by WP_015715951.1.
- DTTP + H2O -> DTMP + H+ + Diphosphate in the cytosol. Nucleoside triphosphate pyrophosphorylase (dttp) (EC 3.6.1.19), encoded by WP_015716005.1 or WP_015717886.1.
- DTMP + H2O -> Phosphate + Thymidine in the cytosol. 5'-nucleotidase (dTMP) (EC 3.1.3.89), encoded by WP_015716425.1 or WP_015718246.1.
- ATP + Thymidine -> ADP + DTMP + H+ in the cytosol. Thymidine kinase (ATP:thymidine) (EC 2.7.1.21), encoded by WP_041438428.1.
- ATP + DUMP <-> ADP + DUDP in the cytosol. Uridylate kinase (dUMP) (EC 2.7.4.9), encoded by WP_015717577.1 or WP_015717888.1.
- ATP + DUDP <-> ADP + DUTP in the cytosol. Nucleoside-diphosphate kinase (ATP:dUDP) (EC 2.7.4.6), encoded by WP_015715951.1.
- DCTP + H2O -> DCMP + H+ + Diphosphate in the cytosol. Nucleoside triphosphate pyrophosphorylase (dctp) (EC 3.6.1.65), encoded by WP_015716005.1 or WP_015717886.1 or WP_015718263.1.
- DCMP + H2O -> Deoxycytidine + Phosphate in the cytosol. 5'-nucleotidase (dCMP) (EC 3.1.3.89), encoded by WP_015716425.1.
- Deoxycytidine + H+ + H2O -> Deoxyuridine + Ammonium in the cytosol. Deoxycytidine deaminase (EC 3.5.4.5), encoded by WP_041438177.1.
- 2 GTP -> 2 Diphosphate + Cyclic diguanosine monophosphate in the cytosol. Diguanylate cyclase, encoded by WP_015716273.1 or WP_015716367.1 or WP_015716399.1 or WP_015716627.1 or WP_015716920.1 or WP_015717128.1 or WP_015717605.1 or WP_015717614.1 or WP_041439028.1.
- GTP + 2 H2O -> GMP + 2 H+ + 2 Phosphate in the cytosol. GTP diphosphohydrolase (EC 3.6.1.5), encoded by WP_015716173.1.
- GTP + H+ + H2O -> Ammonium + XTP in the cytosol. GTP amine hydrolysis (spontaneous), spontaneous (no gene).
- H2O + XTP -> H+ + Diphosphate + Xanthosine 5'-phosphate in the cytosol. Nucleoside triphosphate pyrophosphorylase (xtp) (EC 3.6.1.66), encoded by WP_015718196.1.
- H2O + 5-Phosphoguanylyl(3->5)guanosine -> 2 GMP + H+ in the cytosol. Linear diguanylate phosphodiesterase, no gene assigned.
- ATP + GDP <-> ADP + GTP in the cytosol. Nucleoside-diphosphate kinase (ATP:GDP) (EC 2.7.4.6), encoded by WP_015715951.1.
- ATP + UDP <-> ADP + UTP in the cytosol. Nucleoside-diphosphate kinase (ATP:UDP) (EC 2.7.4.6), encoded by WP_015715951.1.
- H2O + UTP -> H+ + Diphosphate + UMP in the cytosol. Nucleoside triphosphate pyrophosphorylase (utp) (EC 3.6.1.8), encoded by WP_015716005.1.
- ATP + H+ + Nicotinate D-ribonucleotide <-> Deamino-NAD+ + Diphosphate in the cytosol. Nicotinate-nucleotide adenylyltransferase (EC 2.7.7.18), encoded by WP_015716233.1.
- CMP + H2O -> Cytidine + Phosphate in the cytosol. 5'-nucleotidase (CMP) (EC 3.1.3.91), encoded by WP_015716425.1 or WP_015717975.1.
- Cytidine + H+ + H2O -> Ammonium + Uridine in the cytosol. Cytidine deaminase (EC 3.5.4.5), encoded by WP_041438177.1.
- ATP + Cytidine -> ADP + CMP + H+ in the cytosol. ATP:cytidine 5'-phosphotransferase (EC 2.7.1.48), encoded by WP_015717316.1.
- Cytidine + GTP -> CMP + GDP + H+ in the cytosol. Cytidine kinase (GTP) (EC 2.7.1.48), encoded by WP_015717316.1.
- AMP + H2O -> Adenosine + Phosphate in the cytosol. 5'-nucleotidase (AMP) (EC 3.1.3.5), encoded by WP_015716425.1 or WP_015717975.1.
- Adenosine + ATP -> ADP + AMP + H+ in the cytosol. Adenosine kinase (EC 2.7.1.74), encoded by WP_015717747.1 or WP_015718089.1.
- GTP + H2O -> GMP + H+ + Diphosphate in the cytosol. Nucleoside triphosphate pyrophosphorylase (gtp) (EC 3.6.1.8), encoded by WP_015716005.1.
- ATP + H2O -> AMP + H+ + Diphosphate in the cytosol. Nucleoside triphosphate pyrophosphorylase (atp) (EC 3.6.1.8), encoded by WP_015716005.1.
- H+ + Phosphoenolpyruvate + UDP -> Pyruvate + UTP in the cytosol. Pyruvate kinase(2) (EC 2.7.1.40), encoded by WP_015715945.1.
- GDP + H+ + Phosphoenolpyruvate -> GTP + Pyruvate in the cytosol. Pyruvate kinase(3) (EC 2.7.1.40), encoded by WP_015715945.1.
- ADP + Reduced thioredoxin -> DADP + H2O + Oxidized thioredoxin in the cytosol. Ribonucleoside-diphosphate reductase (ADP) (EC 1.17.4.1), encoded by WP_015716280.1 or WP_015718020.1.
- ATP + DAMP <-> ADP + DADP in the cytosol. Deoxyadenylate kinase (EC 2.7.4.3), encoded by WP_015717456.1 or WP_015718089.1.
- ATP + DADP <-> ADP + DATP in the cytosol. Nucleoside-diphosphate kinase (ATP:dADP) (EC 2.7.4.6), encoded by WP_015715951.1.
- DATP + H+ + H2O -> DITP + Ammonium in the cytosol. DATP amine hydrolysis (spontaneous), spontaneous (no gene).
- DITP + H2O -> DIMP + H+ + Diphosphate in the cytosol. Nucleoside triphosphate pyrophosphorylase (ditp) (EC 3.6.1.66), encoded by WP_015718196.1.
- DIMP + H2O -> Deoxyinosine + Phosphate in the cytosol. 5'-nucleotidase (dIMP), no gene assigned.
- DATP + H2O -> DAMP + H+ + Diphosphate in the cytosol. Nucleoside triphosphate pyrophosphorylase (datp) (EC 3.6.1.19), encoded by WP_015716005.1.
- DAMP + H2O -> Deoxyadenosine + Phosphate in the cytosol. 5'-nucleotidase (dAMP) (EC 3.1.3.89), encoded by WP_015716425.1.
- GDP + Reduced thioredoxin -> DGDP + H2O + Oxidized thioredoxin in the cytosol. Ribonucleoside-diphosphate reductase (GDP) (EC 1.17.4.1), encoded by WP_015716280.1 or WP_015718020.1.
- ATP + DGMP <-> ADP + DGDP in the cytosol. Deoxyguanylate kinase (dGMP:ATP) (EC 2.7.4.8), encoded by WP_015718060.1.
- ATP + DGDP <-> ADP + DGTP in the cytosol. Nucleoside-diphosphate kinase (ATP:dGDP) (EC 2.7.4.6), encoded by WP_015715951.1.
- DGTP + H2O -> DGMP + H+ + Diphosphate in the cytosol. Nucleoside triphosphate pyrophosphorylase (dgtp) (EC 3.6.1.19), encoded by WP_015716005.1.
- DGMP + H2O -> Deoxyguanosine + Phosphate in the cytosol. 5'-nucleotidase (dGMP) (EC 3.1.3.89), encoded by WP_015716425.1.
- DGTP + H2O -> Deoxyguanosine + Inorganic triphosphate in the cytosol. Nucleoside triphosphate tripolyhydrolase (EC 3.1.5.1), encoded by WP_015716496.1.
- Reduced thioredoxin + UDP -> DUDP + H2O + Oxidized thioredoxin in the cytosol. Ribonucleoside-diphosphate reductase (UDP) (EC 1.17.4.1), encoded by WP_015716280.1 or WP_015718020.1.